A KEGG organism pathway
Organism: kgo
Genes are placed on KEGG's reference pathway by orthology. The organism may not use every step.

[Reaction sequence 1]
Step 1: ADP => dADP. dADP + Thioredoxin disulfide + H2O <=> Thioredoxin + ADP (R02017, EC 1.17.4.1). Catalysed by ribonucleoside-diphosphate reductase alpha chain: CEW81_08005; ribonucleoside-diphosphate reductase beta chain: CEW81_08000.
Step 2: dADP => dATP. ATP + dADP <=> ADP + dATP (R01137, EC 2.7.4.6). Catalysed by nucleoside-diphosphate kinase: CEW81_06475.
Step 3: New starting compound: GDP => dGDP. dGDP + Thioredoxin disulfide + H2O <=> GDP + Thioredoxin (R02019, EC 1.17.4.1). Catalysed by ribonucleoside-diphosphate reductase alpha chain: CEW81_08005; ribonucleoside-diphosphate reductase beta chain: CEW81_08000.
Step 4: dGDP => dGTP. ATP + dGDP <=> ADP + dGTP (R01857, EC 2.7.4.6). Catalysed by nucleoside-diphosphate kinase: CEW81_06475.
Step 5: New starting compound: CDP => dCDP. dCDP + Thioredoxin disulfide + H2O <=> Thioredoxin + CDP (R02024, EC 1.17.4.1). Catalysed by ribonucleoside-diphosphate reductase alpha chain: CEW81_08005; ribonucleoside-diphosphate reductase beta chain: CEW81_08000.
Step 6: dCDP <=> dCTP. ATP + dCDP <=> ADP + dCTP (R02326, EC 2.7.4.6). Catalysed by nucleoside-diphosphate kinase: CEW81_06475.
Step 7: New starting compound: UDP => dUDP. dUDP + Thioredoxin disulfide + H2O <=> Thioredoxin + UDP (R02018, EC 1.17.4.1). Catalysed by ribonucleoside-diphosphate reductase alpha chain: CEW81_08005; ribonucleoside-diphosphate reductase beta chain: CEW81_08000.
Step 8: dUDP <=> dUTP. ATP + dUDP <=> ADP + dUTP (R02331, EC 2.7.4.6). Catalysed by nucleoside-diphosphate kinase: CEW81_06475.

[Reaction sequence 2 (genes listed for only part of it)]
Step 1: UDP => dUDP. Reaction R02018 (CEW81_08005, CEW81_08000), as in step 7 of reaction sequence 1.
Step 2: dUDP <=> dUTP. Reaction R02331 (CEW81_06475), as in step 8 of reaction sequence 1.
Step 3: dUTP => dUMP. dUTP + H2O <=> dUMP + Diphosphate (R02100, EC 3.6.1.23). Catalysed by dUTP diphosphatase: CEW81_00850.
Step 4: dUMP => dTMP. Reaction R02101 or R06613. No gene is listed for this step.
Step 5: dTMP => dTDP. ATP + dTMP <=> ADP + dTDP (R02094, EC 2.7.4.9). Catalysed by dTMP kinase: CEW81_14830.
Step 6: dTDP <=> dTTP. ATP + dTDP <=> ADP + dTTP (R02093, EC 2.7.4.6). Catalysed by nucleoside-diphosphate kinase: CEW81_06475.

[Reaction sequence 3 (genes listed for only part of it)]
Step 1: UMP <=> UDP. ATP + UMP <=> ADP + UDP (R00158, EC 2.7.4.22). Catalysed by uridylate kinase: CEW81_20180.
Step 2: UDP <=> UTP. ATP + UDP <=> ADP + UTP (R00156, EC 2.7.4.6). Catalysed by nucleoside-diphosphate kinase: CEW81_06475.
Step 3: UTP => CTP. Reaction R00571 or R00573. No gene is listed for this step.
Step 4: CTP <=> CDP. ATP + CDP <=> ADP + CTP (R00570, EC 2.7.4.6). Catalysed by nucleoside-diphosphate kinase: CEW81_06475.

[Further reactions]
  Carbamoyl phosphate => N-Carbamoyl-L-aspartate. Carbamoyl phosphate + L-Aspartate <=> Orthophosphate + N-Carbamoyl-L-aspartate (R01397, EC 2.1.3.2). Catalysed by aspartate carbamoyltransferase regulatory subunit: CEW81_22010.
  N-Carbamoyl-L-aspartate <=> (S)-Dihydroorotate. (S)-Dihydroorotate + H2O <=> N-Carbamoyl-L-aspartate (R01993, EC 3.5.2.3). Catalysed by dihydroorotase: CEW81_15050, CEW81_22085.
  Orotate + 5-Phospho-alpha-D-ribose 1-diphosphate <=> Orotidine 5'-phosphate. Orotidine 5'-phosphate + Diphosphate <=> Orotate + 5-Phospho-alpha-D-ribose 1-diphosphate (R01870, EC 2.4.2.10). Catalysed by orotate phosphoribosyltransferase: CEW81_00840.
  Orotidine 5'-phosphate => UMP. Orotidine 5'-phosphate <=> UMP + CO2 (R00965, EC 4.1.1.23). Catalysed by orotidine-5'-phosphate decarboxylase: pyrF (CEW81_13795).
  Uracil => (Z)-3-Ureidoacrylate peracid. Uracil + Reduced FMN + Oxygen <=> (Z)-3-Ureidoacrylate peracid + FMN (R09936, EC 1.14.99.46). Catalysed by flavin reductase: CEW81_10465.
  3-Oxopropanoate => 3-Hydroxypropanoate. 3-Hydroxypropanoate + NADP+ <=> 3-Oxopropanoate + NADPH + H+ (R09289, EC 1.1.1.-). Catalysed by 3-hydroxy acid dehydrogenase / malonic semialdehyde reductase: CEW81_11890.
  Uracil => UMP. UMP + Diphosphate <=> Uracil + 5-Phospho-alpha-D-ribose 1-diphosphate (R00966, EC 2.4.2.9). Catalysed by uracil phosphoribosyltransferase: CEW81_06665.
  UMP => Uridine. UMP + H2O <=> Uridine + Orthophosphate (R00963, EC 3.1.3.5). Catalysed by 5'/3'-nucleotidase: CEW81_05140, surE (CEW81_15680); 5'-nucleotidase / UDP-sugar diphosphatase: ushA (CEW81_18540).
  Uridine => UMP. ATP + Uridine <=> ADP + UMP (R00964, EC 2.7.1.48). Catalysed by uridine kinase: CEW81_08685.
  Uridine => UMP. UTP + Uridine <=> UDP + UMP (R00967). Catalysed by uridine kinase: CEW81_08685.
  Uridine => UMP. GTP + Uridine <=> GDP + UMP (R00968, EC 2.7.1.48). Catalysed by uridine kinase: CEW81_08685.
  Uridine => UMP. ITP + Uridine <=> IDP + UMP (R00970). Catalysed by uridine kinase: CEW81_08685.
  Uridine => Uracil. Uridine + H2O <=> Uracil + D-Ribose (R01080, EC 3.2.2.3, 3.2.2.8). Catalysed by non-specific riboncleoside hydrolase: CEW81_20950.
  Uridine <=> Uracil. Uridine + Orthophosphate <=> Uracil + alpha-D-Ribose 1-phosphate (R01876, EC 2.4.2.2). Catalysed by purine/pyrimidine-nucleoside phosphorylase: CEW81_19180.
  Uridine => UMP. dGTP + Uridine <=> dGDP + UMP (R01880). Catalysed by uridine kinase: CEW81_08685.
  Uridine => UMP. dTTP + Uridine <=> dTDP + UMP (R02097). Catalysed by uridine kinase: CEW81_08685.
  Uridine => UMP. dCTP + Uridine <=> dCDP + UMP (R02327). Catalysed by uridine kinase: CEW81_08685.
  Uridine => UMP. dUTP + Uridine <=> dUDP + UMP (R02332). Catalysed by uridine kinase: CEW81_08685.
  dUMP => dUDP. ATP + dUMP <=> ADP + dUDP (R02098, EC 2.7.4.9). Catalysed by dTMP kinase: CEW81_14830.
  dUMP => Deoxyuridine. dUMP + H2O <=> Deoxyuridine + Orthophosphate (R02102, EC 3.1.3.5). Catalysed by 5'/3'-nucleotidase: CEW81_05140, surE; 5'-nucleotidase / UDP-sugar diphosphatase: ushA.
  Deoxyuridine => dUMP. ATP + Deoxyuridine <=> ADP + dUMP (R02099, EC 2.7.1.21). Catalysed by thymidine kinase: CEW81_11110.
  dTMP => Thymidine. dTMP + H2O <=> Thymidine + Orthophosphate (R01569, EC 3.1.3.5). Catalysed by 5'/3'-nucleotidase: CEW81_05140, surE; 5'-nucleotidase / UDP-sugar diphosphatase: ushA.
  Thymidine => dTMP. ATP + Thymidine <=> ADP + dTMP (R01567, EC 2.7.1.21). Catalysed by thymidine kinase: CEW81_11110.
  Thymidine <=> Thymine + 2-Deoxy-D-ribose 1-phosphate. Thymidine + Orthophosphate <=> Thymine + 2-Deoxy-D-ribose 1-phosphate (R01570, EC 2.4.2.2). Catalysed by purine/pyrimidine-nucleoside phosphorylase: CEW81_19180.
  dTTP => dTMP. dTTP + H2O <=> dTMP + Diphosphate (R11323, EC 3.6.1.-). Catalysed by nucleoside triphosphate pyrophosphatase: CEW81_02600.
  UTP => UMP. UTP + H2O <=> UMP + Diphosphate (R00662, EC 3.6.1.-). Catalysed by nucleoside triphosphate pyrophosphatase: CEW81_02600.
  CTP => CMP. CTP + H2O <=> CMP + Diphosphate (R00515, EC 3.6.1.65, 3.6.1.-). Catalysed by nucleoside triphosphate pyrophosphatase: CEW81_02600; (d)CTP diphosphatase: CEW81_14295.
  Cytosine => Uracil. Cytosine + H2O <=> Uracil + Ammonia (R00974, EC 3.5.4.1). Catalysed by cytosine/creatinine deaminase: CEW81_02740.
  Cytosine <=> Cytidine. Cytidine + Orthophosphate <=> Cytosine + alpha-D-Ribose 1-phosphate (R02296, EC 2.4.2.2). Catalysed by purine/pyrimidine-nucleoside phosphorylase: CEW81_19180.
  Cytidine => CMP. ATP + Cytidine <=> ADP + CMP (R00513, EC 2.7.1.48). Catalysed by uridine kinase: CEW81_08685.
  CMP => Cytidine. CMP + H2O <=> Cytidine + Orthophosphate (R00511, EC 3.1.3.5). Catalysed by 5'/3'-nucleotidase: CEW81_05140, surE; 5'-nucleotidase / UDP-sugar diphosphatase: ushA.
  Cytidine => CMP. UTP + Cytidine <=> UDP + CMP (R00516). Catalysed by uridine kinase: CEW81_08685.
  CMP <=> CDP. ATP + CMP <=> ADP + CDP (R00512, EC 2.7.4.25). Catalysed by CMP/dCMP kinase: CEW81_16055.
  dCTP => dCMP. dCTP + H2O <=> dCMP + Diphosphate (R01668, EC 3.6.1.65). Catalysed by (d)CTP diphosphatase: CEW81_14295.
  dCMP => Deoxycytidine. dCMP + H2O <=> Deoxycytidine + Orthophosphate (R01664, EC 3.1.3.5). Catalysed by 5'/3'-nucleotidase: CEW81_05140, surE; 5'-nucleotidase / UDP-sugar diphosphatase: ushA.
  dCMP <=> dCDP. ATP + dCMP <=> ADP + dCDP (R01665, EC 2.7.4.25). Catalysed by CMP/dCMP kinase: CEW81_16055.
  2'-Deoxy-5-hydroxymethylcytidine-5'-diphosphate => 2'-Deoxy-5-hydroxymethylcytidine-5'-triphosphate. 2'-Deoxy-5-hydroxymethylcytidine-5'-diphosphate + ATP <=> 2'-Deoxy-5-hydroxymethylcytidine-5'-triphosphate + ADP (R00139, EC 2.7.4.6). Catalysed by nucleoside-diphosphate kinase: CEW81_06475.
  dCTP => dUTP. dCTP + H2O <=> dUTP + Ammonia (R02325, EC 3.5.4.13). Catalysed by dCTP deaminase: CEW81_08690.
  Cytidine => CMP. GTP + Cytidine <=> GDP + CMP (R00517, EC 2.7.1.48). Catalysed by uridine kinase: CEW81_08685.
  Cytidine => CMP. dATP + Cytidine <=> dADP + CMP (R01548). Catalysed by uridine kinase: CEW81_08685.
  Cytidine => CMP. dGTP + Cytidine <=> dGDP + CMP (R02091). Catalysed by uridine kinase: CEW81_08685.
  Cytidine => Cytosine. Cytidine + H2O <=> Cytosine + D-Ribose (R02137, EC 3.2.2.8). Catalysed by non-specific riboncleoside hydrolase: CEW81_20950.
  Cytidine => CMP. dCTP + Cytidine <=> dCDP + CMP (R02371). Catalysed by uridine kinase: CEW81_08685.
  Cytidine => CMP. dUTP + Cytidine <=> dUDP + CMP (R02372). Catalysed by uridine kinase: CEW81_08685.
  5-Methylcytosine => Thymine. 5-Methylcytosine + H2O <=> Thymine + Ammonia (R01411, EC 3.5.4.1). Catalysed by cytosine/creatinine deaminase: CEW81_02740.
  2',3'-Cyclic UMP => 3'-UMP. 2',3'-Cyclic UMP + H2O <=> 3'-UMP (R03538, EC 3.1.4.16). Catalysed by 2',3'-cyclic-nucleotide 2'-phosphodiesterase / 3'-nucleotidase: cpdB (CEW81_22280).
  3'-UMP => Uridine. 3'-UMP + H2O <=> Uridine + Orthophosphate (R01877, EC 3.1.3.6). Catalysed by 2',3'-cyclic-nucleotide 2'-phosphodiesterase / 3'-nucleotidase: cpdB; 5'/3'-nucleotidase: CEW81_05140, surE.
  2',3'-Cyclic CMP => 3'-CMP. 2',3'-Cyclic CMP + H2O <=> 3'-CMP (R03929, EC 3.1.4.16). Catalysed by 2',3'-cyclic-nucleotide 2'-phosphodiesterase / 3'-nucleotidase: cpdB.
  3'-CMP => Cytidine. 3'-CMP + H2O <=> Cytidine + Orthophosphate (R02370, EC 3.1.3.6). Catalysed by 2',3'-cyclic-nucleotide 2'-phosphodiesterase / 3'-nucleotidase: cpdB; 5'/3'-nucleotidase: CEW81_05140, surE.

Name of this pathway: Pyrimidine metabolism - kgo
KEGG pathway kgo00240
Class: Metabolism > Nucleotide metabolism

[Modules complete in this genome]
  Deoxyribonucleotide biosynthesis, ADP/GDP/CDP/UDP => dATP/dGTP/dCTP/dUTP (M00053)
